Cardiolipin Biosynthesis CL(11:0/i-13:0/i-13:0/23:0) (SMP0187378, PW189070)

Organism: Homo sapiens
Category: Metabolite Pathway / Metabolic

Summary
Cardiolipin (CL) is an important component of the inner mitochondrial membrane where it constitutes about 20% of the total lipid composition. It is essential for the optimal function of numerous enzymes that are involved in mitochondrial energy metabolism (Wikipedia). Cardiolipin biosynthesis occurs mainly in the mitochondria, but there also exists an alternative synthesis route for CDP-diacylglycerol that takes place in the endoplasmic reticulum. This second route may supplement this pathway. All membrane-localized enzymes are coloured dark green in the image. First, dihydroxyacetone phosphate (or glycerone phosphate) from glycolysis is used by the cytosolic enzyme glycerol-3-phosphate dehydrogenase [NAD(+)] to synthesize sn-glycerol 3-phosphate. Second, the mitochondrial outer membrane enzyme glycerol-3-phosphate acyltransferase esterifies an acyl-group to the sn-1 position of sn-glycerol 3-phosphate to form 1-acyl-sn-glycerol 3-phosphate (lysophosphatidic acid or LPA). Third, the enzyme 1-acyl-sn-glycerol-3-phosphate acyltransferase converts LPA into phosphatidic acid (PA or 1,2-diacyl-sn-glycerol 3-phosphate) by esterifying an acyl-group to the sn-2 position of the glycerol backbone. PA is then transferred to the inner mitochondrial membrane to continue cardiolipin synthesis. Fourth, magnesium-dependent phosphatidate cytidylyltransferase catalyzes the conversion of PA into CDP-diacylglycerol. Fifth, CDP-diacylglycerol--glycerol-3-phosphate 3-phosphatidyltransferase synthesizes phosphatidylglycerophosphate (PGP). Sixth, phosphatidylglycerophosphatase and protein-tyrosine phosphatase dephosphorylates PGP to form phosphatidylglycerol (PG). Last, cardiolipin synthase catalyzes the synthesis of cardiolipin by transferring a phosphatidyl group from a second CDP-diacylglycerol to PG. It requires a divalent metal cation cofactor.

Proteins
Glycerol-3-phosphate dehydrogenase [NAD(+)], cytoplasmic (GPD1, P21695); 1-Acyl-sn-glycerol-3-phosphate acyltransferase epsilon (AGPAT5, Q9NUQ2); Phosphatidate cytidylyltransferase 2 (CDS2, O95674); CDP-diacylglycerol--glycerol-3-phosphate 3-phosphatidyltransferase, mitochondrial (PGS1, Q32NB8); Phosphatidylglycerophosphatase and protein-tyrosine phosphatase 1 (PTPMT1, Q8WUK0); Cardiolipin synthase (CRLS1, Q9UJA2); Glycerol-3-phosphate acyltransferase

Genes in the diagram
GPAM

Metabolites
Coenzyme A; Cytidine monophosphate; Cytidine triphosphate; Dihydroxyacetone phosphate; Glycerol 3-phosphate; Hydrogen Ion; Isotridecanoyl-CoA; NAD; NADH; PG(16:0/16:0); Phosphate; Pyrophosphate; Undecanoyl-CoA; Water

Reactions among these elements
1. Dihydroxyacetone phosphate + NADH => Glycerol 3-phosphate + NAD; enzyme: Glycerol-3-phosphate dehydrogenase [NAD(+)], cytoplasmic (GPD1)

References
PMID 16678169, PMID 21173190, PMID 22409430, PMID 18238778, PMID 24549054, PMID 7772607, PMID 14702039, PMID 17974005